One subsystem of consensus_com (YunliEricHsieh/IMIC), a genome-scale metabolic model of an organism or community that the file does not name: 10026 reactions and 4836 genes (part 26 of 47).
The model file names no subsystems; reactions are grouped by the subsystem or pathway that their identifiers have in BiGG, VMH, KEGG or MetaCyc, so a group may be only a fragment of its pathway.

5304. MNXR105188_c9
   H+ [extracellular space] + L-Valine [extracellular space] => MNXM1 [cytosol_9] + MNXM199 [cytosol_9]

5305. MNXR105187_e11
   L-Valine [extracellular space] + H2O [cytosol_11] + MNXM3 [cytosol_11] => MNXM1 [cytosol_11] + MNXM40333 [cytosol_11] + MNXM9 [cytosol_11] + MNXM199 [cytosol_11]
   Genes: HRD57_01655 or HRD57_01660 or HRD57_01745 or HRD57_05315

5306. MNXR123969_e11
   H+ [extracellular space] + MNXM199 [cytosol_11] => L-Valine [extracellular space] + MNXM1 [cytosol_11]
   Genes: HRD57_08710

5307. MNXR105188_e11
   H+ [extracellular space] + L-Valine [extracellular space] => MNXM1 [cytosol_11] + MNXM199 [cytosol_11]
   Genes: HRD57_00680 or HRD57_01355 or HRD57_08710

5308. MNXR190595_c11
   H+ [extracellular space] + MNXM1105760 [extracellular space] => MNXM1 [cytosol_11] + MNXM1105760 [cytosol_11]
   Genes: HRD57_00790

5309. MNXR190762_c11
   Cbl [extracellular space] + H2O [cytosol_11] + MNXM3 [cytosol_11] => MNXM1 [cytosol_11] + MNXM40333 [cytosol_11] + MNXM9 [cytosol_11] + MNXM1104756 [cytosol_11]
   Genes: HLV32_RS03770

5310. MNXR96334_e11
   H+ [extracellular space] + Biotin [extracellular space] => MNXM1 [cytosol_11] + MNXM304 [cytosol_11]
   Genes: HRD57_01205

5311. MNXR96333_e11
   MNXM304 [cytosol_11] => Biotin [extracellular space]

5312. MNXR96333_e11_r
   Biotin [extracellular space] => MNXM304 [cytosol_11]

5313. MNXR104030_e11
   H+ [extracellular space] + Riboflavin [extracellular space] => MNXM1 [cytosol_11] + MNXM270 [cytosol_11]
   Genes: HRD57_08670 or (HRD57_01020 and HRD57_01025 and HRD57_01015 and HRD57_08670)

5314. MNXR104266_e11
   Salicin [extracellular space] + MNXM73 [cytosol_11] => MNXM23 [cytosol_11] + MNXM3356 [cytosol_11]
   Genes: HRD57_08350 or (HRD57_08350 and HRD57_08800)

5315. MNXR97029_e8
   MNXM738068 [cytosol_8] => L-Cysteine [extracellular space]
   Genes: HLX50_03290 or HLX50_13830

5316. export_MNXM733435_9
   MNXM733435 [cytosol_9] => MNXM733435 [extracellular space]

5317. ferrichrome transport via ton system (extracellular)
   H+ [extracellular space] + MNXM733435 [extracellular space] => MNXM1 [cytosol_9]
   Genes: HLX52_04460

5318. MNXR101372_e11
   H+ [extracellular space] + L-Malate [extracellular space] => MNXM1 [cytosol_11] + MNXM1107192 [cytosol_11]
   Genes: HRD57_00510

5319. MNXR101373_e11
   H+ [extracellular space] + MNXM1107192 [cytosol_11] => L-Malate [extracellular space] + MNXM1 [cytosol_11]
   Genes: HRD57_07360

5320. MNXR101368_e11
   L-Malate [extracellular space] + Sodium [extracellular space] => MNXM27 [cytosol_11] + MNXM1107192 [cytosol_11]
   Genes: HRD57_00510 or HRD57_10765

5321. MNXR101278_c9
   H+ [extracellular space] + MNXM731835 [cytosol_9] => L-Lactate [extracellular space] + MNXM1 [cytosol_9]
   Genes: HLX52_07575

5322. MNXR137659_c9
   mql7-e0 [extracellular space] + MNXM737340 [cytosol_9] => Menaquinone 7-e0 [extracellular space] + MNXM25 [cytosol_9]
   Genes: HLX52_06590 and HLX52_08525 or HLX52_08530

5323. MNXR137660_c9
   methymenaquinol 7-e0 [extracellular space] + MNXM737340 [cytosol_9] => methylmenaquinone 7-e0 [extracellular space] + MNXM25 [cytosol_9]
   Genes: HLX52_06590 and HLX52_08525 or HLX52_08530

5324. MNXR99713_c9
   2 H+ [extracellular space] + Fumarate [extracellular space] => 2 MNXM1 [cytosol_9] + MNXM737340 [cytosol_9]
   Genes: HLX52_05720 or HLX52_10810 or HLX52_12600

5325. MNXR159608_e11
   Sodium [extracellular space] + Fumarate [extracellular space] => MNXM737340 [cytosol_11] + MNXM27 [cytosol_11]
   Genes: HRD57_10765

5326. MNXR101956_e9
   H+ [extracellular space] + MNXM731950 [cytosol_9] => Nickel [extracellular space] + MNXM1 [cytosol_9]
   Genes: HLX52_00240 or HLX52_12745

5327. MNXR101955_c9
   H2O [cytosol_9] + MNXM3 [cytosol_9] + MNXM731950 [cytosol_9] => Nickel [extracellular space] + MNXM1 [cytosol_9] + MNXM9 [cytosol_9] + MNXM40333 [cytosol_9]
   Genes: HLX52_00290 or HLX52_00495 or HLX52_07015 or HLX52_08570

5328. MNXR101955_c8
   H2O [cytosol_8] + MNXM3 [cytosol_8] + MNXM731950 [cytosol_8] => Nickel [extracellular space] + MNXM1 [cytosol_8] + MNXM9 [cytosol_8] + MNXM40333 [cytosol_8]
   Genes: HLX50_04305 or HLX50_07305 or HLX50_07905

5329. MNXR101958_e13
   MNXM731950 [cytosol_13] => Nickel [extracellular space]

5330. MNXR101955_c13
   MNXM3 [cytosol_13] + H2O [cytosol_13] + MNXM731950 [cytosol_13] => Nickel [extracellular space] + MNXM1 [cytosol_13] + MNXM40333 [cytosol_13] + MNXM9 [cytosol_13]
   Genes: HLV40_RS03910 or HLV40_RS06690 or HLV40_RS07445 or HLV40_RS09455

5331. MNXR101955_c10
   H2O [cytosol_10] + MNXM3 [cytosol_10] + MNXM731950 [cytosol_10] => Nickel [extracellular space] + MNXM1 [cytosol_10] + MNXM40333 [cytosol_10] + MNXM9 [cytosol_10]
   Genes: HLX51_06135 or HLX51_08570 or HLX51_08935

5332. MNXR101956_e1
   H+ [extracellular space] + MNXM731950 [cytosol_1] => Nickel [extracellular space] + MNXM1 [cytosol_1]
   Genes: HLX43_03190 or HLX43_06260 or HLX43_09280 or (HLX43_02785 and HLX43_03190) or (HLX43_02785 and HLX43_09280)

5333. MNXR105005_c9
   H+ [extracellular space] + MNXM76 [cytosol_9] => L-Tyrosine [extracellular space] + MNXM1 [cytosol_9]
   Genes: HLX52_07575

5334. MNXR104971_c8
   H+ [extracellular space] + Tetradecanoate (n-C14:0) [extracellular space] => MNXM1 [cytosol_8] + MNXM314 [cytosol_8]
   Genes: HLX50_04445 and HLX50_03965

5335. MNXR100583_c8
   H+ [extracellular space] + Hexadecanoate (n-C16:0) [extracellular space] => MNXM1 [cytosol_8] + MNXM108 [cytosol_8]
   Genes: HLX50_04445 and HLX50_03965

5336. MNXR188992_e9
   H+ [extracellular space] + MNXM1103104 [extracellular space] => MNXM1 [cytosol_9] + MNXM1103104 [cytosol_9]
   Genes: HLX52_08675

5337. MNXR97080_e9
   H+ [extracellular space] + MNXM625 [extracellular space] => MNXM1 [cytosol_9] + MNXM625 [cytosol_9]
   Genes: HLX52_08675

5338. MNXR104818_e9
   H+ [extracellular space] + MNXM420 [extracellular space] => MNXM1 [cytosol_9] + MNXM420 [cytosol_9]
   Genes: HLX52_08675

5339. MNXR134963_c11
   MNXM42654 [extracellular space] + H2O [cytosol_11] + MNXM3 [cytosol_11] => MNXM1 [cytosol_11] + MNXM40333 [cytosol_11] + MNXM9 [cytosol_11] + MNXM42654 [cytosol_11]
   Genes: HLV32_RS06760 and HLV32_RS11370 and HLV32_RS11000 and HLV32_RS10995

5340. MNXR137110_c8
   H+ [extracellular space] + Cellobiose [extracellular space] => MNXM1 [cytosol_8] + MNXM726888 [cytosol_8]
   Genes: HLX50_12750 or HLX50_12775

5341. MNXR96760_e9
   Cellobiose [extracellular space] => MNXM726888 [cytosol_9]

5342. MNXR96760_e9_r
   MNXM726888 [cytosol_9] => Cellobiose [extracellular space]

5343. MNXR96586_e11
   Cellobiose [extracellular space] + MNXM73 [cytosol_11] => MNXM23 [cytosol_11] + MNXM1107797 [cytosol_11]
   Genes: HRD57_07685 or (HRD57_08350 and HRD57_05000) or (HRD57_08350 and HRD57_08345) or (HRD57_08350 and HRD57_05000 and HRD57_09310) or (HRD57_04340 and HRD57_08350 and HRD57_07295 and HRD57_08345) or (HRD57_08350 and HRD57_04325 and HRD57_05000 and HRD57_07290)

5344. MNXR137110_e11
   H+ [extracellular space] + Cellobiose [extracellular space] => MNXM1 [cytosol_11] + MNXM726888 [cytosol_11]
   Genes: HRD57_08485

5345. MNXR96760_e11_r
   MNXM726888 [cytosol_11] => Cellobiose [extracellular space]

5346. MNXR96760_e11
   Cellobiose [extracellular space] => MNXM726888 [cytosol_11]

5347. MNXR97029_e13
   MNXM738068 [cytosol_13] => L-Cysteine [extracellular space]
   Genes: HLV40_RS09785 or HLV40_RS10690 or HLV40_RS13935

5348. MNXR190535_e8
   N-Acetyl-D-mannosamine [extracellular space] + MNXM73 [cytosol_8] => MNXM23 [cytosol_8] + MNXM1105998 [cytosol_8]
   Genes: HLX50_22460

5349. MNXR152777_e8
   MNXM732757 [extracellular space] + MNXM73 [cytosol_8] => MNXM23 [cytosol_8] + MNXM729216 [cytosol_8]
   Genes: HLX50_22460

5350. MNXR153015_e8
   Arbutin C12H16O7 [extracellular space] + MNXM73 [cytosol_8] => MNXM23 [cytosol_8] + MNXM2806 [cytosol_8]
   Genes: HLX50_22460

5351. MNXR154703_e8_r
   MNXM2806 [cytosol_8] => Arbutin 6-phosphate [extracellular space]

5352. ARBT6Pt
   Arbutin 6-phosphate [extracellular space] => Arbutin 6-phosphate [cytosol_14]

5353. ARBT6Pt
   Arbutin 6-phosphate [cytosol_14] => Arbutin 6-phosphate [extracellular space]

5354. MNXR154703_e4
   Arbutin 6-phosphate [extracellular space] => MNXM2806 [cytosol_4]

5355. MNXR154703_e4_r
   MNXM2806 [cytosol_4] => Arbutin 6-phosphate [extracellular space]

5356. MNXR154703_e6
   Arbutin 6-phosphate [extracellular space] => MNXM2806 [cytosol_6]

5357. MNXR154703_e6_r
   MNXM2806 [cytosol_6] => Arbutin 6-phosphate [extracellular space]

5358. MNXR154703_e1
   Arbutin 6-phosphate [extracellular space] => MNXM2806 [cytosol_1]
   Genes: (HLX43_07785 and HLX43_09775) or (HLX43_09585 and HLX43_09770 and HLX43_09775)

5359. MNXR154703_e1_r
   MNXM2806 [cytosol_1] => Arbutin 6-phosphate [extracellular space]
   Genes: HLX43_12650

5360. MNXR154703_e13
   Arbutin 6-phosphate [extracellular space] => MNXM2806 [cytosol_13]

5361. MNXR154703_e13_r
   MNXM2806 [cytosol_13] => Arbutin 6-phosphate [extracellular space]

5362. MNXR154703_e8
   Arbutin 6-phosphate [extracellular space] => MNXM2806 [cytosol_8]

5363. MNXR154703_e9
   Arbutin 6-phosphate [extracellular space] => MNXM2806 [cytosol_9]

5364. MNXR154703_e9_r
   MNXM2806 [cytosol_9] => Arbutin 6-phosphate [extracellular space]

5365. MNXR190253_e8
   D-Fructose [extracellular space] + MNXM73 [cytosol_8] => MNXM23 [cytosol_8] + MNXM1104787 [cytosol_8]
   Genes: HLX50_22460

5366. MNXR182405_e8
   D-Fructose [extracellular space] + MNXM73 [cytosol_8] => MNXM23 [cytosol_8] + MNXM1107898 [cytosol_8]
   Genes: HLX50_22460

5367. MNXR100018_e8
   Galactitol [extracellular space] + MNXM73 [cytosol_8] => MNXM23 [cytosol_8] + MNXM731248 [cytosol_8]
   Genes: HLX50_22460

5368. MNXR157517_e8
   D-Galactose [extracellular space] + MNXM73 [cytosol_8] => MNXM23 [cytosol_8] + MNXM1103987 [cytosol_8]
   Genes: HLX50_22460

5369. MNXR188093_e8
   D-Glucosamine [extracellular space] + MNXM73 [cytosol_8] => MNXM23 [cytosol_8] + MNXM1104065 [cytosol_8]
   Genes: HLX50_22460

5370. MNXR188131_e8
   D-Glucose [extracellular space] + MNXM73 [cytosol_8] => MNXM23 [cytosol_8] + MNXM1105858 [cytosol_8]
   Genes: HLX50_22460

5371. MNXR145659_e8
   D-Mannitol [extracellular space] + MNXM73 [cytosol_8] => MNXM23 [cytosol_8] + MNXM90126 [cytosol_8]
   Genes: HLX50_22460

5372. MNXR192038_e8
   D-Sorbitol [extracellular space] + MNXM73 [cytosol_8] => MNXM23 [cytosol_8] + MNXM1104463 [cytosol_8]
   Genes: HLX50_22460

5373. MNXR146497_e8
   Sucrose [extracellular space] + MNXM73 [cytosol_8] => MNXM23 [cytosol_8] + MNXM725918 [cytosol_8]
   Genes: HLX50_22460

5374. MNXR188359_c8
   Maltose [extracellular space] + MNXM73 [cytosol_8] => MNXM23 [cytosol_8] + MNXM1104316 [cytosol_8]
   Genes: HLX50_22460

5375. export_MNXM733435_8
   MNXM733435 [cytosol_8] => MNXM733435 [extracellular space]

5376. MNXR135764_c8
   H+ [extracellular space] + MNXM731166 [cytosol_8] => Copper [extracellular space] + MNXM1 [cytosol_8]
   Genes: HLX50_04975 or HLX50_10565 or HLX50_14695 or HLX50_15330

5377. MNXR96907_c8
   H+ [extracellular space] + L-Carnitine [extracellular space] => MNXM1 [cytosol_8] + MNXM1105737 [cytosol_8]
   Genes: HLX50_02670

5378. MNXR96907_e9
   H+ [extracellular space] + L-Carnitine [extracellular space] => MNXM1 [cytosol_9] + MNXM1105737 [cytosol_9]

5379. MNXR105271_c8
   H+ [extracellular space] + D-Xylose [extracellular space] => MNXM1 [cytosol_8] + MNXM169454 [cytosol_8]
   Genes: HLX50_12750 or HLX50_12775

5380. MNXR105270_e9
   D-Xylose [extracellular space] => MNXM169454 [cytosol_9]

5381. MNXR105270_e9_r
   MNXM169454 [cytosol_9] => D-Xylose [extracellular space]

5382. MNXR105271_e9
   H+ [extracellular space] + D-Xylose [extracellular space] => MNXM1 [cytosol_9] + MNXM169454 [cytosol_9]

5383. MNXR105268_e11
   D-Xylose [extracellular space] + H2O [cytosol_11] + MNXM3 [cytosol_11] => MNXM1 [cytosol_11] + MNXM40333 [cytosol_11] + MNXM9 [cytosol_11] + MNXM169454 [cytosol_11]
   Genes: HRD57_00800 and HRD57_10060

5384. MNXR105270_e11_r
   MNXM169454 [cytosol_11] => D-Xylose [extracellular space]
   Genes: HRD57_11030

5385. MNXR105270_e11
   D-Xylose [extracellular space] => MNXM169454 [cytosol_11]
   Genes: HRD57_11030

5386. MNXR105271_e11
   H+ [extracellular space] + D-Xylose [extracellular space] => MNXM1 [cytosol_11] + MNXM169454 [cytosol_11]
   Genes: HRD57_08485 or HRD57_10035

5387. MNXR102225_c8
   H+ [extracellular space] + MNXM741175 [cytosol_8] => Ornithine [extracellular space] + MNXM1 [cytosol_8]
   Genes: HLX50_19340

5388. MNXR188359_e9
   Maltose [extracellular space] + MNXM73 [cytosol_9] => MNXM23 [cytosol_9] + MNXM1104316 [cytosol_9]
   Genes: HLX52_01380

5389. MNXR178938_e9
   H+ [extracellular space] + Maltose [extracellular space] => MNXM1 [cytosol_9] + MNXM1106000 [cytosol_9]

5390. MNXR174892_c9
   Maltose [extracellular space] + H2O [cytosol_9] + MNXM3 [cytosol_9] => MNXM1 [cytosol_9] + MNXM9 [cytosol_9] + MNXM40333 [cytosol_9] + MNXM1106000 [cytosol_9]
   Genes: HLX52_05300

5391. MNXR174892_e11
   Maltose [extracellular space] + H2O [cytosol_11] + MNXM3 [cytosol_11] => MNXM1 [cytosol_11] + MNXM40333 [cytosol_11] + MNXM9 [cytosol_11] + MNXM1106000 [cytosol_11]
   Genes: HRD57_08485 or HRD57_01645 or HRD57_04965 or (HRD57_04960 and HRD57_08490)

5392. MNXR188359_e11
   Maltose [extracellular space] + MNXM73 [cytosol_11] => MNXM23 [cytosol_11] + MNXM1104316 [cytosol_11]
   Genes: (HRD57_04810 and HRD57_08350) or (HRD57_08350 and HRD57_11605)

5393. MNXR178938_e11
   H+ [extracellular space] + Maltose [extracellular space] => MNXM1 [cytosol_11] + MNXM1106000 [cytosol_11]
   Genes: HRD57_08485

5394. MNXR188371_c8
   H+ [extracellular space] + D-Mannose [extracellular space] => MNXM1 [cytosol_8] + MNXM1105842 [cytosol_8]
   Genes: HLX50_12750

5395. MNXR188369_c8
   D-Mannose [extracellular space] + H2O [cytosol_8] + MNXM3 [cytosol_8] => MNXM1 [cytosol_8] + MNXM9 [cytosol_8] + MNXM40333 [cytosol_8] + MNXM1105842 [cytosol_8]
   Genes: HLX50_04295 or HLX50_08245

5396. MNXR145538_e9
   D-Mannose [extracellular space] + MNXM73 [cytosol_9] => MNXM23 [cytosol_9] + MNXM1105857 [cytosol_9]
   Genes: HLX52_01380 or HLX52_01935

5397. MNXR145538_e11
   D-Mannose [extracellular space] + MNXM73 [cytosol_11] => MNXM23 [cytosol_11] + MNXM1105857 [cytosol_11]
   Genes: HRD57_08090 or (HRD57_02055 and HRD57_04660) or (HRD57_08350 and HRD57_04650) or (HRD57_08350 and HRD57_11605) or (HRD57_04685 and HRD57_11025) or (HRD57_02055 and HRD57_02065 and HRD57_04600) or (HRD57_02690 and HRD57_08350 and HRD57_08345) or (HRD57_02695 and HRD57_08350 and HRD57_08345) or (HRD57_02700 and HRD57_08350 and HRD57_08345) or (HRD57_08075 and HRD57_08085 and HRD57_08090 and HRD57_09325) or (HRD57_11040 and HRD57_04880 and HRD57_11035 and HRD57_11045)

5398. MNXR188371_e11
   H+ [extracellular space] + D-Mannose [extracellular space] => MNXM1 [cytosol_11] + MNXM1105842 [cytosol_11]
   Genes: HRD57_08485

5399. MNXR188369_c11
   D-Mannose [extracellular space] + H2O [cytosol_11] + MNXM3 [cytosol_11] => MNXM1 [cytosol_11] + MNXM40333 [cytosol_11] + MNXM9 [cytosol_11] + MNXM1105842 [cytosol_11]
   Genes: HRD57_01645

5400. MNXR100209_e11
   H+ [extracellular space] + D-Gluconate [extracellular space] => MNXM1 [cytosol_11] + MNXM341 [cytosol_11]
   Genes: HRD57_01865

5401. MNXR96950_e10
   H2O [cytosol_10] + MNXM3 [cytosol_10] + MNXM731166 [cytosol_10] => Copper [extracellular space] + MNXM1 [cytosol_10] + MNXM40333 [cytosol_10] + MNXM9 [cytosol_10]
   Genes: HLX51_04820 or HLX51_08935 or (HLX51_04820 and HLX51_08935 and HLX51_08940)

5402. MNXR135764_c1
   H+ [extracellular space] + MNXM731166 [cytosol_1] => Copper [extracellular space] + MNXM1 [cytosol_1]
   Genes: HLX43_03370 or HLX43_04175

5403. export_MNXM1108018_9
   MNXM1108018 [cytosol_9] => Hydrogen [extracellular space]

5404. MNXR100495_e11
   Hydrogen [extracellular space] => MNXM1108018 [cytosol_11]
   Genes: HRD57_11690 (can also be spontaneous)

5405. MNXR100495_e11_r
   MNXM1108018 [cytosol_11] => Hydrogen [extracellular space]
   Genes: HRD57_11690 (can also be spontaneous)

5406. export_MNXM1108018_11
   MNXM1108018 [cytosol_11] => Hydrogen [extracellular space]

5407. export_MNXM1108018_8
   MNXM1108018 [cytosol_8] => Hydrogen [extracellular space]

5408. MNXR101507_e1_r
   Magnesium [extracellular space] => MNXM653 [cytosol_1]

5409. MNXR101508_c1_r
   2 H+ [extracellular space] + MNXM653 [cytosol_1] => Magnesium [extracellular space] + 2 MNXM1 [cytosol_1]

5410. MNXR101505_c12
   Magnesium [extracellular space] + H2O [cytosol_12] + MNXM3 [cytosol_12] => MNXM1 [cytosol_12] + MNXM40333 [cytosol_12] + MNXM9 [cytosol_12] + MNXM653 [cytosol_12]

5411. MNXR101507_e12
   MNXM653 [cytosol_12] => Magnesium [extracellular space]
   Genes: HLV32_RS03835 or HLV32_RS09555

5412. MNXR101507_e12_r
   Magnesium [extracellular space] => MNXM653 [cytosol_12]

5413. MNXR101505_e10
   Magnesium [extracellular space] + H2O [cytosol_10] + MNXM3 [cytosol_10] => MNXM1 [cytosol_10] + MNXM40333 [cytosol_10] + MNXM9 [cytosol_10] + MNXM653 [cytosol_10]
   Genes: HLX51_05065 and HLX51_13385

5414. MNXR101507_e10
   MNXM653 [cytosol_10] => Magnesium [extracellular space]
   Genes: HLX51_05065

5415. MNXR101507_e10_r
   Magnesium [extracellular space] => MNXM653 [cytosol_10]
   Genes: HLX51_05065

5416. MNXR101507_e13
   Magnesium [extracellular space] => MNXM653 [cytosol_13]
   Genes: HLV40_RS00350

5417. MNXR101505_e13
   Magnesium [extracellular space] + MNXM3 [cytosol_13] + H2O [cytosol_13] => MNXM1 [cytosol_13] + MNXM40333 [cytosol_13] + MNXM9 [cytosol_13] + MNXM653 [cytosol_13]
   Genes: HLV40_RS12890

5418. MNXR101553_e13
   H+ [extracellular space] + Magnesium [extracellular space] => MNXM1 [cytosol_13] + MNXM653 [cytosol_13]
   Genes: HLV40_RS13235

5419. MNXR101507_e8
   Magnesium [extracellular space] => MNXM653 [cytosol_8]
   Genes: HLX50_07645 or HLX50_23420

5420. MNXR101505_c8
   Magnesium [extracellular space] + H2O [cytosol_8] + MNXM3 [cytosol_8] => MNXM1 [cytosol_8] + MNXM9 [cytosol_8] + MNXM40333 [cytosol_8] + MNXM653 [cytosol_8]
   Genes: HLX50_00170

5421. MNXR101507_e9
   Magnesium [extracellular space] => MNXM653 [cytosol_9]
   Genes: HLX52_01950

5422. MNXR101505_e9
   Magnesium [extracellular space] + H2O [cytosol_9] + MNXM3 [cytosol_9] => MNXM1 [cytosol_9] + MNXM9 [cytosol_9] + MNXM40333 [cytosol_9] + MNXM653 [cytosol_9]
   Genes: HLX52_12800

5423. MNXR101505_c11
   Magnesium [extracellular space] + H2O [cytosol_11] + MNXM3 [cytosol_11] => MNXM1 [cytosol_11] + MNXM40333 [cytosol_11] + MNXM9 [cytosol_11] + MNXM653 [cytosol_11]
   Genes: HRD57_01720

5424. MNXR101508_c11_r
   2 H+ [extracellular space] + MNXM653 [cytosol_11] => Magnesium [extracellular space] + 2 MNXM1 [cytosol_11]
   Genes: HRD57_01720

5425. MNXR101507_e11_r
   Magnesium [extracellular space] => MNXM653 [cytosol_11]
   Genes: HRD57_01720 or HRD57_02780 or HRD57_05685 or HRD57_10965

5426. MNXR95498_e13
   MNXM1692 [extracellular space] + MNXM3 [cytosol_13] + H2O [cytosol_13] => MNXM1 [cytosol_13] + MNXM40333 [cytosol_13] + MNXM9 [cytosol_13] + MNXM1692 [cytosol_13]
   Genes: HLV40_RS05580 or (HLV40_RS10545 and HLV40_RS10550) or (HLV40_RS10180 and HLV40_RS10185 and HLV40_RS10190)

5427. MNXR190642_e13
   D-Alanyl-D-alanine [extracellular space] + MNXM3 [cytosol_13] + H2O [cytosol_13] => MNXM1 [cytosol_13] + MNXM40333 [cytosol_13] + MNXM9 [cytosol_13] + MNXM1104679 [cytosol_13]
   Genes: (HLV40_RS06690 and HLV40_RS06695) or (HLV40_RS06690 and HLV40_RS06695 and HLV40_RS06700 and HLV40_RS06705) or (HLV40_RS06690 and HLV40_RS06695 and HLV40_RS06705 and HLV40_RS06710)

5428. MNXR154531_e13
   MNXM1092537 [extracellular space] + MNXM3 [cytosol_13] + H2O [cytosol_13] => MNXM1 [cytosol_13] + MNXM40333 [cytosol_13] + MNXM9 [cytosol_13] + MNXM1092537 [cytosol_13]
   Genes: HLV40_RS09870

5429. MNXR174968_e13
   L-alanine-L-glutamate [extracellular space] + MNXM3 [cytosol_13] + H2O [cytosol_13] => MNXM1 [cytosol_13] + MNXM40333 [cytosol_13] + MNXM9 [cytosol_13] + MNXM4026 [cytosol_13]
   Genes: HLV40_RS06690 and HLV40_RS06695 and HLV40_RS06700 and HLV40_RS06705

5430. MNXR154534_e13
   MNXM1092540 [extracellular space] + MNXM3 [cytosol_13] + H2O [cytosol_13] => MNXM1 [cytosol_13] + MNXM40333 [cytosol_13] + MNXM9 [cytosol_13] + MNXM1092540 [cytosol_13]
   Genes: HLV40_RS09870

5431. MNXR154537_e13
   L alaninylhistidine [extracellular space] + MNXM3 [cytosol_13] + H2O [cytosol_13] => MNXM1 [cytosol_13] + MNXM40333 [cytosol_13] + MNXM9 [cytosol_13] + MNXM1092541 [cytosol_13]
   Genes: HLV40_RS06690 and HLV40_RS06695 and HLV40_RS06700 and HLV40_RS06705

5432. MNXR154539_e13
   MNXM1092538 [extracellular space] + MNXM3 [cytosol_13] + H2O [cytosol_13] => MNXM1 [cytosol_13] + MNXM40333 [cytosol_13] + MNXM9 [cytosol_13] + MNXM1092538 [cytosol_13]
   Genes: HLV40_RS09870

5433. MNXR154540_e13
   L alaninylleucine [extracellular space] + MNXM3 [cytosol_13] + H2O [cytosol_13] => MNXM1 [cytosol_13] + MNXM40333 [cytosol_13] + MNXM9 [cytosol_13] + MNXM1092542 [cytosol_13]
   Genes: HLV40_RS06690 and HLV40_RS06695 and HLV40_RS06700 and HLV40_RS06705

5434. MNXR154541_e13
   MNXM1092539 [extracellular space] + MNXM3 [cytosol_13] + H2O [cytosol_13] => MNXM1 [cytosol_13] + MNXM40333 [cytosol_13] + MNXM9 [cytosol_13] + MNXM1092539 [cytosol_13]
   Genes: HLV40_RS09870

5435. MNXR154545_e13
   L alaninylthreonine [extracellular space] + MNXM3 [cytosol_13] + H2O [cytosol_13] => MNXM1 [cytosol_13] + MNXM40333 [cytosol_13] + MNXM9 [cytosol_13] + MNXM1092543 [cytosol_13]
   Genes: HLV40_RS06690 and HLV40_RS06695 and HLV40_RS06700 and HLV40_RS06705

5436. MNXR154547_e13
   MNXM1092536 [extracellular space] + MNXM3 [cytosol_13] + H2O [cytosol_13] => MNXM1 [cytosol_13] + MNXM40333 [cytosol_13] + MNXM9 [cytosol_13] + MNXM1092536 [cytosol_13]
   Genes: HLV40_RS09870

5437. MNXR154548_e13
   L alaninyltryptophan [extracellular space] + MNXM3 [cytosol_13] + H2O [cytosol_13] => MNXM1 [cytosol_13] + MNXM40333 [cytosol_13] + MNXM9 [cytosol_13] + MNXM1092544 [cytosol_13]
   Genes: HLV40_RS06690 and HLV40_RS06695 and HLV40_RS06700 and HLV40_RS06705

5438. MNXR95935_e13
   L-Arabinose [extracellular space] + MNXM3 [cytosol_13] + H2O [cytosol_13] => MNXM1 [cytosol_13] + MNXM40333 [cytosol_13] + MNXM9 [cytosol_13] + MNXM734859 [cytosol_13]
   Genes: HLV40_RS02885 and HLV40_RS02890 and HLV40_RS02895

5439. MNXR95937_e13
   H+ [extracellular space] + MNXM734859 [cytosol_13] => L-Arabinose [extracellular space] + MNXM1 [cytosol_13]
   Genes: HLV40_RS08245

5440. L-arabinose transport via ABC system (periplasm)
   ATP [cytosol_14] + H2O [cytosol_14] + L-Arabinose [extracellular space] => H+ [cytosol_14] + ADP [cytosol_14] + L-Arabinose [cytosol_14] + Phosphate [cytosol_14]

5441. L-arabinose transport via proton antiport (periplasm)
   L-Arabinose [cytosol_14] + H+ [extracellular space] => H+ [cytosol_14] + L-Arabinose [extracellular space]
   Genes: HLV39_RS03565

5442. MNXR95935_e3
   L-Arabinose [extracellular space] + H2O [cytosol_3] + MNXM3 [cytosol_3] => MNXM1 [cytosol_3] + MNXM9 [cytosol_3] + MNXM40333 [cytosol_3] + MNXM734859 [cytosol_3]
   Genes: HLX45_11470

5443. MNXR95937_e3
   H+ [extracellular space] + MNXM734859 [cytosol_3] => L-Arabinose [extracellular space] + MNXM1 [cytosol_3]
   Genes: HLX45_15135

5444. MNXR95936_e3
   H+ [extracellular space] + L-Arabinose [extracellular space] => MNXM1 [cytosol_3] + MNXM734859 [cytosol_3]
   Genes: HLX45_06365

5445. MNXR95935_e7
   L-Arabinose [extracellular space] + H2O [cytosol_7] + MNXM3 [cytosol_7] => MNXM1 [cytosol_7] + MNXM9 [cytosol_7] + MNXM40333 [cytosol_7] + MNXM734859 [cytosol_7]
   Genes: HLX49_RS00255 or (HLX49_RS00255 and HLX49_RS07925 and HLX49_RS16770)

5446. MNXR95937_e7
   H+ [extracellular space] + MNXM734859 [cytosol_7] => L-Arabinose [extracellular space] + MNXM1 [cytosol_7]
   Genes: HLX49_RS11220

5447. MNXR95936_e7
   H+ [extracellular space] + L-Arabinose [extracellular space] => MNXM1 [cytosol_7] + MNXM734859 [cytosol_7]
   Genes: HLX49_RS00260

5448. MNXR95936_e6
   H+ [extracellular space] + L-Arabinose [extracellular space] => MNXM1 [cytosol_6] + MNXM734859 [cytosol_6]
   Genes: HLX48_RS14025

5449. MNXR95937_e6
   H+ [extracellular space] + MNXM734859 [cytosol_6] => L-Arabinose [extracellular space] + MNXM1 [cytosol_6]
   Genes: HLX48_RS02510

5450. MNXR95935_e2
   L-Arabinose [extracellular space] + H2O [cytosol_2] + MNXM3 [cytosol_2] => MNXM1 [cytosol_2] + MNXM40333 [cytosol_2] + MNXM9 [cytosol_2] + MNXM734859 [cytosol_2]
   Genes: HLX44_RS14865 and HLX44_RS14860 and HLX44_RS14855

5451. MNXR95937_e2
   H+ [extracellular space] + MNXM734859 [cytosol_2] => L-Arabinose [extracellular space] + MNXM1 [cytosol_2]
   Genes: HLX44_RS10415 or HLX44_RS17650

5452. MNXR95936_e2
   H+ [extracellular space] + L-Arabinose [extracellular space] => MNXM1 [cytosol_2] + MNXM734859 [cytosol_2]
   Genes: HLX44_RS10550 or HLX44_RS11335 or HLX44_RS23015

5453. MNXR95935_e5
   L-Arabinose [extracellular space] + H2O [cytosol_5] + MNXM3 [cytosol_5] => MNXM1 [cytosol_5] + MNXM9 [cytosol_5] + MNXM40333 [cytosol_5] + MNXM734859 [cytosol_5]
   Genes: HLX47_RS00895

5454. MNXR95937_e5
   H+ [extracellular space] + MNXM734859 [cytosol_5] => L-Arabinose [extracellular space] + MNXM1 [cytosol_5]
   Genes: HLX47_RS09545 or HLX47_RS12000

5455. MNXR95936_e5
   H+ [extracellular space] + L-Arabinose [extracellular space] => MNXM1 [cytosol_5] + MNXM734859 [cytosol_5]
   Genes: HLX47_RS08925

5456. MNXR95936_e1
   H+ [extracellular space] + L-Arabinose [extracellular space] => MNXM1 [cytosol_1] + MNXM734859 [cytosol_1]
   Genes: HLX43_08745 or HLX43_10430 or HLX43_12125

5457. MNXR95937_e1
   H+ [extracellular space] + MNXM734859 [cytosol_1] => L-Arabinose [extracellular space] + MNXM1 [cytosol_1]
   Genes: HLX43_04750

5458. MNXR95936_e12
   H+ [extracellular space] + L-Arabinose [extracellular space] => MNXM1 [cytosol_12] + MNXM734859 [cytosol_12]
   Genes: HLV32_RS03780

5459. MNXR95937_e12
   H+ [extracellular space] + MNXM734859 [cytosol_12] => L-Arabinose [extracellular space] + MNXM1 [cytosol_12]

5460. MNXR95936_e13
   H+ [extracellular space] + L-Arabinose [extracellular space] => MNXM1 [cytosol_13] + MNXM734859 [cytosol_13]
   Genes: HLV40_RS01060 or HLV40_RS11630

5461. MNXR95936_e11
   H+ [extracellular space] + L-Arabinose [extracellular space] => MNXM1 [cytosol_11] + MNXM734859 [cytosol_11]
   Genes: HRD57_08485

5462. MNXR95937_e11
   H+ [extracellular space] + MNXM734859 [cytosol_11] => L-Arabinose [extracellular space] + MNXM1 [cytosol_11]
   Genes: HRD57_04125

5463. MNXR192406_e13
   MNXM3 [cytosol_13] + H2O [cytosol_13] + MNXM739275 [cytosol_13] => Arsenite [extracellular space] + MNXM1 [cytosol_13] + MNXM40333 [cytosol_13] + MNXM9 [cytosol_13]
   Genes: HLV40_RS03390

5464. Arsenite transport via diffusion (extracellular to cytoplasm)
   Arsenite [extracellular space] => Arsenite [cytosol_14]

5465. Arsenite transporter via proton antiport  periplasm
   Arsenite [cytosol_14] + H+ [extracellular space] => H+ [cytosol_14] + Arsenite [extracellular space]
   Genes: HLV39_RS00345

5466. MNXR192408_e3_r
   Arsenite [extracellular space] => MNXM739275 [cytosol_3]
   Genes: HLX45_01240

5467. MNXR192408_e3
   MNXM739275 [cytosol_3] => Arsenite [extracellular space]
   Genes: HLX45_01260

5468. MNXR192408_e4_r
   Arsenite [extracellular space] => MNXM739275 [cytosol_4]
   Genes: HLX46_RS07030

5469. MNXR154782_e4
   H+ [extracellular space] + MNXM739275 [cytosol_4] => Arsenite [extracellular space] + MNXM1 [cytosol_4]
   Genes: HLX46_RS07030

5470. MNXR192408_e2_r
   Arsenite [extracellular space] => MNXM739275 [cytosol_2]

5471. MNXR192408_e2
   MNXM739275 [cytosol_2] => Arsenite [extracellular space]

5472. MNXR192408_e5_r
   Arsenite [extracellular space] => MNXM739275 [cytosol_5]
   Genes: HLX47_RS11790

5473. MNXR192408_e5
   MNXM739275 [cytosol_5] => Arsenite [extracellular space]
   Genes: HLX47_RS13585

5474. MNXR96071_e4
   Sodium [extracellular space] + MNXM739275 [cytosol_4] => Arsenite [extracellular space] + MNXM27 [cytosol_4]
   Genes: HLX46_RS10095

5475. MNXR192408_e4
   MNXM739275 [cytosol_4] => Arsenite [extracellular space]
   Genes: HLX46_RS07030

5476. Arsenite transporter via sodium antiport (periplasm)
   Arsenite [cytosol_14] + Sodium [extracellular space] => Sodium [cytosol_14] + Arsenite [extracellular space]
   Genes: HLV39_RS01350

5477. Arsenite efflux via ATP hydrolysis (periplasm)
   ATP [cytosol_14] + Arsenite [cytosol_14] + H2O [cytosol_14] => H+ [cytosol_14] + ADP [cytosol_14] + Phosphate [cytosol_14] + Arsenite [extracellular space]
   Genes: HLV39_RS00345

5478. Arsenite transport via diffusion (extracellular to cytoplasm)
   Arsenite [cytosol_14] => Arsenite [extracellular space]

5479. MNXR153116_e13
   butanesulfonate [extracellular space] + MNXM3 [cytosol_13] + H2O [cytosol_13] => MNXM1 [cytosol_13] + MNXM40333 [cytosol_13] + MNXM9 [cytosol_13] + MNXM730561 [cytosol_13]
   Genes: HLV40_RS05010 or HLV40_RS07370 or HLV40_RS15580 or (HLV40_RS05000 and HLV40_RS05010) or (HLV40_RS05005 and HLV40_RS05010)

5480. MNXR155042_e13
   MNXM726951 [extracellular space] + MNXM3 [cytosol_13] + H2O [cytosol_13] => MNXM1 [cytosol_13] + MNXM40333 [cytosol_13] + MNXM9 [cytosol_13] + MNXM726951 [cytosol_13]
   Genes: HLV40_RS06690 and HLV40_RS06695 and HLV40_RS06700 and HLV40_RS06705

5481. MNXR96656_e13
   Cys Gly [extracellular space] + MNXM3 [cytosol_13] + H2O [cytosol_13] => MNXM1 [cytosol_13] + MNXM40333 [cytosol_13] + MNXM9 [cytosol_13] + MNXM683 [cytosol_13]
   Genes: (HLV40_RS06690 and HLV40_RS06695) or (HLV40_RS06690 and HLV40_RS06695 and HLV40_RS06700 and HLV40_RS06705) or (HLV40_RS06690 and HLV40_RS06695 and HLV40_RS06705 and HLV40_RS06710)

5482. MNXR96706_e13
   Choline sulfate [extracellular space] + MNXM3 [cytosol_13] + H2O [cytosol_13] => MNXM1 [cytosol_13] + MNXM40333 [cytosol_13] + MNXM9 [cytosol_13] + MNXM1547 [cytosol_13]
   Genes: HLV40_RS10025 or (HLV40_RS14630 and HLV40_RS14615 and HLV40_RS14625) or (HLV40_RS14615 and HLV40_RS14620 and HLV40_RS14625)

5483. MNXR155309_e13
   Iron(III) chelated carboxymycobactin T (R=8 carbon, final carbon is carboxyl group) [extracellular space] + MNXM3 [cytosol_13] + H2O [cytosol_13] => MNXM1 [cytosol_13] + MNXM40333 [cytosol_13] + MNXM9 [cytosol_13] + MNXM11903 [cytosol_13]
   Genes: HLV40_RS12720

5484. MNXR155669_e13
   D-Alanine [extracellular space] + MNXM3 [cytosol_13] + H2O [cytosol_13] => MNXM1 [cytosol_13] + MNXM40333 [cytosol_13] + MNXM9 [cytosol_13] + MNXM1105731 [cytosol_13]
   Genes: HLV40_RS14060

5485. MNXR97146_e13
   MNXM529 [extracellular space] + MNXM3 [cytosol_13] + H2O [cytosol_13] => MNXM1 [cytosol_13] + MNXM40333 [cytosol_13] + MNXM9 [cytosol_13] + MNXM529 [cytosol_13]
   Genes: HLV40_RS13545

5486. MNXR97467_e13
   Ala L asp L [extracellular space] + MNXM3 [cytosol_13] + H2O [cytosol_13] => MNXM1 [cytosol_13] + MNXM40333 [cytosol_13] + MNXM9 [cytosol_13] + MNXM40494 [cytosol_13]
   Genes: HLV40_RS06695 or HLV40_RS09870

5487. MNXR97468_e13
   Gly glu L C7H11N2O5 [extracellular space] + MNXM3 [cytosol_13] + H2O [cytosol_13] => MNXM1 [cytosol_13] + MNXM40333 [cytosol_13] + MNXM9 [cytosol_13] + MNXM8667 [cytosol_13]
   Genes: HLV40_RS06695 or HLV40_RS09870

5488. MNXR97470_e13
   Met L ala L C8H16N2O3S [extracellular space] + MNXM3 [cytosol_13] + H2O [cytosol_13] => MNXM1 [cytosol_13] + MNXM40333 [cytosol_13] + MNXM9 [cytosol_13] + MNXM8868 [cytosol_13]
   Genes: HLV40_RS06695 or HLV40_RS09870

5489. MNXR152138_e13
   Gly asp L C6H9N2O5 [extracellular space] + MNXM3 [cytosol_13] + H2O [cytosol_13] => MNXM1 [cytosol_13] + MNXM40333 [cytosol_13] + MNXM9 [cytosol_13] + MNXM731368 [cytosol_13]
   Genes: HLV40_RS06695 or HLV40_RS09870

5490. MNXR97472_e13
   Gly pro L C7H12N2O3 [extracellular space] + MNXM3 [cytosol_13] + H2O [cytosol_13] => MNXM1 [cytosol_13] + MNXM40333 [cytosol_13] + MNXM9 [cytosol_13] + MNXM8670 [cytosol_13]
   Genes: HLV40_RS06695 or HLV40_RS09870

5491. MNXR97474_e13
   Ala L glu L C8H13N2O5 [extracellular space] + MNXM3 [cytosol_13] + H2O [cytosol_13] => MNXM1 [cytosol_13] + MNXM40333 [cytosol_13] + MNXM9 [cytosol_13] + MNXM8263 [cytosol_13]
   Genes: HLV40_RS06695 or HLV40_RS09870

5492. MNXR97479_e13
   Gly asn L C6H11N3O4 [extracellular space] + MNXM3 [cytosol_13] + H2O [cytosol_13] => MNXM1 [cytosol_13] + MNXM40333 [cytosol_13] + MNXM9 [cytosol_13] + MNXM8664 [cytosol_13]
   Genes: HLV40_RS06695 or HLV40_RS09870

5493. MNXR155837_e13
   MNXM3 [cytosol_13] + H2O [cytosol_13] + MNXM1093272 [extracellular space] => MNXM1 [cytosol_13] + MNXM40333 [cytosol_13] + MNXM9 [cytosol_13] + MNXM1093272 [cytosol_13]

5494. MNXR155840_e13
   MNXM3 [cytosol_13] + H2O [cytosol_13] + MNXM1104802 [extracellular space] => MNXM1 [cytosol_13] + MNXM40333 [cytosol_13] + MNXM9 [cytosol_13] + MNXM1104802 [cytosol_13]
   Genes: HLV40_RS07930 or (HLV40_RS05490 and HLV40_RS05495 and HLV40_RS05500 and HLV40_RS09975) or (HLV40_RS09975 and HLV40_RS09965 and HLV40_RS09970 and HLV40_RS15985)

5495. MNXR156004_e13
   D-Ornithine [extracellular space] + MNXM3 [cytosol_13] + H2O [cytosol_13] => MNXM1 [cytosol_13] + MNXM40333 [cytosol_13] + MNXM9 [cytosol_13] + MNXM1148 [cytosol_13]
   Genes: HLV40_RS05490 and HLV40_RS05495 and HLV40_RS05500 and HLV40_RS09975

5496. MNXR153396_e13
   Deoxyribose [extracellular space] + MNXM3 [cytosol_13] + H2O [cytosol_13] => MNXM1 [cytosol_13] + MNXM40333 [cytosol_13] + MNXM9 [cytosol_13] + MNXM731178 [cytosol_13]
   Genes: HLV40_RS04505 and HLV40_RS04645

5497. MNXR156027_e13
   D Valine [extracellular space] + MNXM3 [cytosol_13] + H2O [cytosol_13] => MNXM1 [cytosol_13] + MNXM40333 [cytosol_13] + MNXM9 [cytosol_13] + MNXM1094430 [cytosol_13]
   Genes: HLV40_RS14060

5498. MNXR188086_e13
   MNXM1101175 [extracellular space] + MNXM3 [cytosol_13] + H2O [cytosol_13] => MNXM1 [cytosol_13] + MNXM40333 [cytosol_13] + MNXM9 [cytosol_13] + MNXM1101175 [cytosol_13]

5499. MNXR190998_e13
   H+ [extracellular space] + Decanoate (n-C10:0) [extracellular space] + MNXM3 [cytosol_13] + MNXM727276 [cytosol_13] => MNXM1 [cytosol_13] + MNXM11 [cytosol_13] + MNXM728294 [cytosol_13] + MNXM1092836 [cytosol_13]
   Genes: HLV40_RS03290

5500. MNXR153275_c13
   H+ [extracellular space] + MNXM736618 [cytosol_13] => chromate [extracellular space] + MNXM1 [cytosol_13]

5501. MNXR137768_c13
   D-Mannitol [extracellular space] + MNXM3 [cytosol_13] + H2O [cytosol_13] => MNXM1 [cytosol_13] + MNXM40333 [cytosol_13] + MNXM9 [cytosol_13] + MNXM1104590 [cytosol_13]
   Genes: HLV40_RS06015

5502. MNXR137768_c8
   D-Mannitol [extracellular space] + H2O [cytosol_8] + MNXM3 [cytosol_8] => MNXM1 [cytosol_8] + MNXM9 [cytosol_8] + MNXM40333 [cytosol_8] + MNXM1104590 [cytosol_8]
   Genes: HLX50_08245

5503. MNXR145659_e9
   D-Mannitol [extracellular space] + MNXM73 [cytosol_9] => MNXM23 [cytosol_9] + MNXM90126 [cytosol_9]
   Genes: HLX52_01380

5504. MNXR145659_e11
   D-Mannitol [extracellular space] + MNXM73 [cytosol_11] => MNXM23 [cytosol_11] + MNXM90126 [cytosol_11]
   Genes: HRD57_10755 or (HRD57_08350 and HRD57_10745) or (HRD57_08350 and HRD57_10755) or (HRD57_08350 and HRD57_10740 and HRD57_10755 and HRD57_08345)

5505. MNXR137768_c11
   D-Mannitol [extracellular space] + H2O [cytosol_11] + MNXM3 [cytosol_11] => MNXM1 [cytosol_11] + MNXM40333 [cytosol_11] + MNXM9 [cytosol_11] + MNXM1104590 [cytosol_11]
   Genes: HRD57_01645

5506. MNXR104731_c13
   H+ [extracellular space] + Taurine [extracellular space] => MNXM1 [cytosol_13] + MNXM282 [cytosol_13]
   Genes: HLV40_RS00090

5507. MNXR104732_c8
   Taurine [extracellular space] + H2O [cytosol_8] + MNXM3 [cytosol_8] => MNXM1 [cytosol_8] + MNXM9 [cytosol_8] + MNXM40333 [cytosol_8] + MNXM282 [cytosol_8]
   Genes: HLX50_19005

5508. export_MNXM733435_13
   MNXM733435 [cytosol_13] => MNXM733435 [extracellular space]

5509. MNXR190529_e11
   N-Acetyl-D-glucosamine [extracellular space] + MNXM73 [cytosol_11] => MNXM23 [cytosol_11] + MNXM1105999 [cytosol_11]
   Genes: HRD57_08350 or HRD57_09595 or (HRD57_08350 and HRD57_08345) or (HRD57_08350 and HRD57_11605)

5510. MNXR190535_e11
   N-Acetyl-D-mannosamine [extracellular space] + MNXM73 [cytosol_11] => MNXM23 [cytosol_11] + MNXM1105998 [cytosol_11]
   Genes: HRD57_08350

5511. MNXR153015_e11
   Arbutin C12H16O7 [extracellular space] + MNXM73 [cytosol_11] => MNXM23 [cytosol_11] + MNXM2806 [cytosol_11]
   Genes: HRD57_08350 or (HRD57_08350 and HRD57_08800)

5512. MNXR151648_e11
   L-Ascorbate [extracellular space] + MNXM73 [cytosol_11] => MNXM23 [cytosol_11] + MNXM733261 [cytosol_11]
   Genes: HRD57_08350

5513. MNXR190253_e11
   D-Fructose [extracellular space] + MNXM73 [cytosol_11] => MNXM23 [cytosol_11] + MNXM1104787 [cytosol_11]
   Genes: HRD57_04595 or HRD57_08350 or HRD57_02050 or HRD57_08090 or (HRD57_08350 and HRD57_04650) or (HRD57_04685 and HRD57_11025) or (HRD57_02690 and HRD57_08350 and HRD57_08345) or (HRD57_02695 and HRD57_08350 and HRD57_08345) or (HRD57_02700 and HRD57_08350 and HRD57_08345) or (HRD57_06150 and HRD57_08350 and HRD57_08345) or (HRD57_08350 and HRD57_04680 and HRD57_11035) or (HRD57_08075 and HRD57_08085 and HRD57_08090 and HRD57_09325) or (HRD57_11040 and HRD57_04880 and HRD57_11035 and HRD57_11045)

5514. MNXR182405_e11
   D-Fructose [extracellular space] + MNXM73 [cytosol_11] => MNXM23 [cytosol_11] + MNXM1107898 [cytosol_11]
   Genes: HRD57_02050 or (HRD57_04650 and HRD57_08090) or (HRD57_04685 and HRD57_11025) or (HRD57_08075 and HRD57_08085 and HRD57_08090 and HRD57_09325) or (HRD57_11040 and HRD57_04880 and HRD57_11035 and HRD57_11045)

5515. MNXR157477_e11
   L-fuculose [extracellular space] + MNXM73 [cytosol_11] => MNXM23 [cytosol_11] + MNXM731750 [cytosol_11]

5516. MNXR100018_e11
   Galactitol [extracellular space] + MNXM73 [cytosol_11] => MNXM23 [cytosol_11] + MNXM731248 [cytosol_11]
   Genes: (HRD57_08350 and HRD57_08345) or (HRD57_11860 and HRD57_12685) or (HRD57_08350 and HRD57_12675 and HRD57_10085) or (HRD57_10075 and HRD57_10080 and HRD57_10085) or (HRD57_11840 and HRD57_11855 and HRD57_11860)

5517. MNXR157517_e11
   D-Galactose [extracellular space] + MNXM73 [cytosol_11] => MNXM23 [cytosol_11] + MNXM1103987 [cytosol_11]
   Genes: HRD57_08350 and HRD57_04330

Subsystem: Transport